KBase model GCF_000973505.1: genome-scale metabolic model of Blochmannia endosymbiont of Polyrhachis (Hedomyrma) turneri

The model has 723 reactions, 730 metabolites and 340 genes. Metabolites by compartment: cytosol 696, extracellular space 34.
The model file names no subsystems; reactions are grouped by the subsystem or pathway that their identifiers have in BiGG, VMH, KEGG or MetaCyc, so a group may be only a fragment of its pathway.

Subsystems (reactions, genes):
- Reactions with no subsystem: 179, 120
- Glycerophospholipid metabolism: 46, 8
- Exchange and demand reactions: 35, 0
- Purine metabolism: 31, 20
- Fatty acid biosynthesis: 28, 8
- Pyrimidine metabolism: 25, 16
- Phenylalanine, tyrosine and tryptophan biosynthesis: 18, 15
- Lipopolysaccharide biosynthesis: 18, 11
- Porphyrin and chlorophyll metabolism: 17, 4
- Transport: 14, 9
- Ubiquinone and other terpenoid-quinone biosynthesis: 14, 8
- Folate biosynthesis: 13, 9
- Transport, Inner Membrane: 13, 5
- Glycolysis / Gluconeogenesis: 12, 12
- Glycine, serine and threonine metabolism: 12, 9
- Citrate cycle (TCA cycle): 10, 8
- Histidine metabolism: 10, 8
- Lipopolysaccharide Biosynthesis / Recycling: 10, 1
- Cysteine and methionine metabolism: 9, 7
- Vitamin B6 metabolism: 9, 7
- Terpenoid backbone biosynthesis: 9, 2
- Pantothenate and CoA biosynthesis: 9, 3
- Riboflavin metabolism: 9, 1
- Valine, leucine and isoleucine biosynthesis: 8, 6
- Lysine biosynthesis: 8, 5
- Arginine and proline metabolism: 8, 3
- Pentose phosphate pathway: 8, 8
- Peptidoglycan biosynthesis: 7, 4
- One carbon pool by folate: 7, 4
- Amino sugar and nucleotide sugar metabolism: 7, 6
- Alanine, aspartate and glutamate metabolism: 7, 2
- Nicotinate and nicotinamide metabolism: 7, 0
- Streptomycin biosynthesis: 5, 2
- Inorganic Ion Transport and Metabolism: 4, 6
- Thiamine metabolism: 4, 1
- Glyoxylate and dicarboxylate metabolism: 4, 0
- Pyruvate metabolism: 3, 2
- Sulfur metabolism: 3, 3
- Valine, leucine and isoleucine degradation: 3, 1
- Citric Acid Cycle: 3, 4
- D-Glutamine and D-glutamate metabolism: 3, 3
- Cofactor and Prosthetic Group Biosynthesis: 3, 0
- Cysteine Metabolism: 2, 3
- Methane metabolism: 2, 2
- Oxidative Phosphorylation: 2, 7
- Lipid A-core biosynthesis (E. coli K-12): 2, 2
- Transport, Vacuolar: 2, 1
- Inositol phosphate metabolism: 2, 1
- Carbon fixation in photosynthetic organisms: 2, 2
- superpathway of chorismate metabolism: 2, 1
- Glutathione metabolism: 2, 2
- adenosylcobalamin biosynthesis II (aerobic): 2, 1
- beta-Alanine metabolism: 2, 0
- Fatty Acid Degradation: 2, 0
- Fatty Acid Metabolism: 2, 0
- superpathway of (Kdo)2-lipid A biosynthesis: 1, 1
- (aminomethyl)phosphonate degradation: 1, 1
- spermine and spermidine degradation I: 1, 1
- Teichoic acid biosynthesis: 1, 1
- superpathway of phospholipid biosynthesis I (bacteria): 1, 2
- Peptidoglycan Metabolism: 1, 1
- Pentose and glucuronate interconversions: 1, 1
- Galactose metabolism: 1, 1
- Lipoic acid metabolism: 1, 1
- superoxide radicals degradation: 1, 1
- TCA cycle VII (acetate-producers): 1, 1
- Lysine degradation: 1, 0
- Oxidoreduction of electron transfer metabolites: 1, 13
- rubber biosynthesis: 1, 1
- Fructose and mannose metabolism: 1, 1
- heterolactic fermentation: 1, 1
- ATP biosynthesis: 1, 4
- ophiobolin F biosynthesis: 1, 1
- aerobic respiration I (cytochrome c): 1, 3
- Quinone Biosynthesis: 1, 1
- Methionine and cysteine metabolism: 1, 1
- Carbon fixation pathways in prokaryotes: 1, 3
- superpathway of cytosolic glycolysis (plants), pyruvate dehydrogenase and TCA cycle: 1, 2
- Nucleotide Metabolism: 1, 1
- Transport, Outer Membrane Porin: 1, 1
- Respiration: 1, 1
- sedoheptulose bisphosphate bypass: 1, 1
- pentose phosphate pathway (oxidative branch) I: 1, 1
- Phenylalanine metabolism: 1, 1
- D-Alanine metabolism: 1, 0
- Proline Metabolism: 1, 0
- L-lysine biosynthesis I: 1, 0
- Alternate Carbon Metabolism: 1, 0
- L-isoleucine degradation I: 1, 0
- superpathway of purine nucleotides de novo biosynthesis II: 1, 0
- Synthesis and degradation of ketone bodies: 1, 0
- Transport, extracellular: 1, 0
- Fatty acid synthesis: 1, 0
- Alanine and Aspartate Metabolism: 1, 0
- long-chain fatty acid activation: 1, 0
- Valine, leucine, and isoleucine metabolism: 1, 0
- Nucleotides and nucleic acids: 1, 0
- Threonine and Lysine Metabolism: 1, 0
- Nitrogen metabolism: 1, 0
- L-leucine degradation I: 1, 0

Biomass reaction GramNegativeBiomass auto biomass: 35.5403 H2O + 40.1102 ATP + 0.00309647 NAD + 0.00309647 NADP + 0.00309647 CoA + 0.00309647 FAD + 0.00309647 Pyridoxal phosphate + 0.00309647 S-Adenosyl-L-methionine + 0.219088 L-Glutamate + 0.00309647 Heme + 0.00309647 Mn2+ + 0.50987 Glycine + 0.00309647 Zn2+ + 0.427934 L-Alanine + 0.135407 GTP + 0.285438 L-Lysine + 0.200831 L-Aspartate + 0.00309647 GSH + 0.00309647 Sulfate + 0.246697 L-Arginine + 0.0841036 CTP + 0.219088 L-Glutamine + 0.179456 L-Serine + 0.00309647 TPP + 0.00309647 Cu2+ + 0.127801 L-Methionine + 0.0908319 UTP + 0.00309647 Ca2+ + 0.0472019 L-Tryptophan + 0.154519 L-Phenylalanine + 0.120677 L-Tyrosine + 0.0761465 L-Cysteine + 0.00309647 Tetrahydrofolate + 0.00309647 Cl- + 0.375389 L-Leucine + 0.0227222 dATP + 0.00309647 Putrescine + 0.0792636 L-Histidine + 0.184355 L-Proline + 0.200831 L-Asparagine + 0.00309647 Co2+ + 0.352233 L-Valine + 0.211073 L-Threonine + 0.00309647 Calomide + 0.00309647 10-Formyltetrahydrofolate + 0.00309647 K+ + 0.00309647 Riboflavin + 0.00932605 dGTP + 0.00309647 Mg + 0.00309647 Spermidine + 0.241799 L-Isoleucine + 0.00309647 5-Methyltetrahydrofolate + 0.00932605 dCTP + 0.0227222 TTP + 0.00309647 Siroheme + 0.0250106 Bactoprenyl diphosphate + 0.00309647 Fe2+ + 0.00309647 fe3 + 0.00309647 ACP + 0.00309647 2-Demethylmenaquinone 8 + 0.0250106 core oligosaccharide lipid A + 0.00309647 Menaquinone 8 + 0.010648 phosphatidylethanolamine dioctadecanoyl + 0.010648 Phosphatidylglycerol dioctadecanoyl + 0.00309647 Ubiquinone-8 + 0.0250106 Peptidoglycan polymer (n subunits) + 0.010648 Diisoheptadecanoylphosphatidylethanolamine + 0.010648 Dianteisoheptadecanoylphosphatidylethanolamine + 0.010648 Diisoheptadecanoylphosphatidylglycerol + 0.010648 Dianteisoheptadecanoylphosphatidylglycerol + 0.010648 Stearoylcardiolipin (B. subtilis) + 0.010648 Isoheptadecanoylcardiolipin (B. subtilis) + 0.010648 Anteisoheptadecanoylcardiolipin (B. subtilis) + Protein biosynthesis + DNA replication + RNA transcription => 40 ADP + 39.9969 Phosphate + 0.484615 PPi + 40 H+ + 0.00309647 Dimethylbenzimidazole + 0.00309647 Cobinamide + Biomass + 0.00309647 apo-ACP + 0.0250106 Peptidoglycan polymer (n-1 subunits)